# De Novo Triacylglycerol Biosynthesis TG(18:2(9Z,12Z)/18:4(6Z,9Z,12Z,15Z)/22:0) (SMP0075449, PW076465)

Organism: Bos taurus
Category: Metabolic

## Summary
A triglyceride (TG, triacylglycerol, TAG, or triacylglyceride) is an ester derived from glycerol and three fatty acids. Triglycerides are the main constituents of body fat in humans and other animals, as well as vegetable fat. They are also present in the blood to enable the bidirectional transference of adipose fat and blood glucose from the liver, and are a major component of human skin oils (Wikipedia). De novo biosynthesis of triglycerides is also known as the phosphatidic acid pathway, and it is mainly associated with the liver and adipose tissue. All membrane-localized enzymes are coloured dark green in the image. First, dihydroxyacetone phosphate (or glycerone phosphate) from glycolysis is used by the cytosolic enzyme glycerol-3-phosphate dehydrogenase [NAD(+)] to synthesize sn-glycerol 3-phosphate. Second, the mitochondrial outer membrane enzyme glycerol-3-phosphate acyltransferase esterifies an acyl-group to the sn-1 position of sn-glycerol 3-phosphate to form 1-acyl-sn-glycerol 3-phosphate (lysophosphatidic acid or LPA). The next three steps are localized to the endoplasmic reticulum membrane. The enzyme 1-acyl-sn-glycerol-3-phosphate acyltransferase converts LPA into phosphatidic acid (1,2-diacyl-sn-glycerol 3-phosphate) by esterifying an acyl-group to the sn-2 position of the glycerol backbone. Next, magnesium-dependent phosphatidate phosphatase catalyzes the conversion of phosphatidic acid into diacylglycerol. Last, the enzyme diacylglycerol O-acyltransferase synthesizes triacylglycerol from diacylglycerol and a fatty acyl-CoA.

## Reactions
1. NADH + Dihydroxyacetone phosphate + Hydrogen Ion => NAD + Glycerol 3-phosphate; catalysed by Glycerol-3-phosphate dehydrogenase [NAD(+)], cytoplasmic (GPD1)
2. Linoleoyl-CoA + Glycerol 3-phosphate => Coenzyme A + LPA(18:2(9Z,12Z)/0:0); catalysed by Dihydroxyacetone phosphate acyltransferase (GNPAT)
3. Transport: LPA(18:2(9Z,12Z)/0:0) [Mitochondrial Outer Membrane] => LPA(18:2(9Z,12Z)/0:0) [Endoplasmic Reticulum Membrane]
4. LPA(18:2(9Z,12Z)/0:0) + Stearidonoyl-CoA => Coenzyme A + PA(18:2(9Z,12Z)/18:4(6Z,9Z,12Z,15Z)); catalysed by 1-acyl-sn-glycerol-3-phosphate acyltransferase alpha (AGPAT1)
5. Water + PA(18:2(9Z,12Z)/18:4(6Z,9Z,12Z,15Z)) => DG(18:2(9Z,12Z)/18:4(6Z,9Z,12Z,15Z)/0:0) + Phosphate; catalysed by Lipin 1 (LPIN1)
6. DG(18:2(9Z,12Z)/18:4(6Z,9Z,12Z,15Z)/0:0) + Docosanoyl-CoA => Coenzyme A + TG(18:2(9Z,12Z)/18:4(6Z,9Z,12Z,15Z)/22:0); catalysed by Diacylglycerol O-acyltransferase 1 (DGAT1)

## Linked pathways
Glycolysis via Dihydroxyacetone phosphate

## Proteins
Glycerol-3-phosphate dehydrogenase [NAD(+)], cytoplasmic (GPD1, Q5EA88); Dihydroxyacetone phosphate acyltransferase (GNPAT, A4IF87); Lipin 1 (LPIN1, E1BPE8); Diacylglycerol O-acyltransferase 1 (DGAT1, Q8MK44); 1-acyl-sn-glycerol-3-phosphate acyltransferase alpha (AGPAT1, Q95JH2)

## Metabolites
Coenzyme A; DG(18:2(9Z,12Z)/18:4(6Z,9Z,12Z,15Z)/0:0); Dihydroxyacetone phosphate; Docosanoyl-CoA; Glycerol 3-phosphate; Hydrogen Ion; LPA(18:2(9Z,12Z)/0:0); Linoleoyl-CoA; NAD; NADH; PA(18:2(9Z,12Z)/18:4(6Z,9Z,12Z,15Z)); Phosphate; Stearidonoyl-CoA; TG(18:2(9Z,12Z)/18:4(6Z,9Z,12Z,15Z)/22:0); Water

## References
PMID 8944226